A KEGG organism pathway
Organism: Gallibacterium salpingitidis (Prokaryotes > Bacteria > other Gammaproteobacteria > Gallibacterium) (part 1 of 2)
The steps and any description are KEGG's general ones. This genome's genes are matched to them by orthology.

Reaction sequence 1
Step 1: beta-D-Glucose 6-phosphate <=> D-Glucono-1,5-lactone 6-phosphate. beta-D-Glucose 6-phosphate + NADP+ <=> D-Glucono-1,5-lactone 6-phosphate + NADPH + H+ (R02736, EC 1.1.1.363, 1.1.1.49). Catalysed by glucose-6-phosphate 1-dehydrogenase: zwf (NYR30_13360). Alternatively: beta-D-Glucose 6-phosphate + NAD+ <=> D-Glucono-1,5-lactone 6-phosphate + NADH + H+ (R10907, EC 1.1.1.363). Catalysed by glucose-6-phosphate 1-dehydrogenase: zwf.
Step 2: D-Glucono-1,5-lactone 6-phosphate <=> 6-Phospho-D-gluconate. D-Glucono-1,5-lactone 6-phosphate + H2O <=> 6-Phospho-D-gluconate (R02035, EC 3.1.1.31). Catalysed by 6-phosphogluconolactonase: pgl (NYR30_13355).
Step 3: 6-Phospho-D-gluconate <=> D-Ribulose 5-phosphate. 6-Phospho-D-gluconate + NADP+ <=> D-Ribulose 5-phosphate + CO2 + NADPH + H+ (R01528, EC 1.1.1.44). Catalysed by 6-phosphogluconate dehydrogenase: gnd (NYR30_13345). Alternatively: 6-Phospho-D-gluconate + NAD+ <=> D-Ribulose 5-phosphate + CO2 + NADH + H+ (R10221, EC 1.1.1.343). Catalysed by 6-phosphogluconate dehydrogenase: gnd.
Step 4: D-Ribulose 5-phosphate <=> D-Xylulose 5-phosphate (R01529, EC 5.1.3.1). Catalysed by ribulose-phosphate 3-epimerase: rpe (NYR30_00185).
Step 5: From the product of step 3: D-Ribulose 5-phosphate <=> D-Ribose 5-phosphate. D-Ribose 5-phosphate <=> D-Ribulose 5-phosphate (R01056, EC 5.3.1.6). Catalysed by ribose 5-phosphate isomerase A: rpiA (NYR30_12900); ribose 5-phosphate isomerase B: rpiB (NYR30_01000).
Step 6: D-Ribose 5-phosphate + D-Xylulose 5-phosphate <=> Sedoheptulose 7-phosphate + D-Glyceraldehyde 3-phosphate. Sedoheptulose 7-phosphate + D-Glyceraldehyde 3-phosphate <=> D-Ribose 5-phosphate + D-Xylulose 5-phosphate (R01641, EC 2.2.1.1). Catalysed by transketolase: tkt (NYR30_01035), tkt (NYR30_09050), NYR30_11765, NYR30_11770.
Step 7: Sedoheptulose 7-phosphate + D-Glyceraldehyde 3-phosphate <=> D-Erythrose 4-phosphate + D-Fructose 6-phosphate (R08575, EC 2.2.1.2). Catalysed by transaldolase: tal (NYR30_01030), tal (NYR30_09575).
Step 8: D-Erythrose 4-phosphate + D-Xylulose 5-phosphate <=> D-Fructose 6-phosphate + D-Glyceraldehyde 3-phosphate. D-Fructose 6-phosphate + D-Glyceraldehyde 3-phosphate <=> D-Erythrose 4-phosphate + D-Xylulose 5-phosphate (R01067, EC 2.2.1.1). Catalysed by transketolase: tkt, NYR30_11765, NYR30_11770.
Step 9: D-Fructose 6-phosphate <=> alpha-D-Glucose 6-phosphate. alpha-D-Glucose 6-phosphate <=> D-Fructose 6-phosphate (R13199, EC 5.3.1.9). Catalysed by glucose-6-phosphate isomerase: pgi (NYR30_02165).
Step 10: alpha-D-Glucose 6-phosphate <=> beta-D-Glucose 6-phosphate (R02739, EC 5.1.3.15, 5.3.1.9). Catalysed by glucose-6-phosphate 1-epimerase: NYR30_04845; glucose-6-phosphate isomerase: pgi.

Reaction sequence 2
Step 1: 3,4-Dihydroxyphenylacetate <=> 2-Hydroxy-5-carboxymethylmuconate semialdehyde. 3,4-Dihydroxyphenylacetate + Oxygen <=> 2-Hydroxy-5-carboxymethylmuconate semialdehyde (R03303, EC 1.13.11.15). Catalysed by 3,4-dihydroxyphenylacetate 2,3-dioxygenase: hpaD (NYR30_10230).
Step 2: 2-Hydroxy-5-carboxymethylmuconate semialdehyde <=> 5-Carboxymethyl-2-hydroxymuconate. 2-Hydroxy-5-carboxymethylmuconate semialdehyde + NAD+ + H2O <=> 5-Carboxymethyl-2-hydroxymuconate + NADH + H+ (R04418, EC 1.2.1.60). Catalysed by 5-carboxymethyl-2-hydroxymuconic-semialdehyde dehydrogenase: hpaE (NYR30_10225).
Step 3: 5-Carboxymethyl-2-hydroxymuconate <=> 5-Carboxy-2-oxohept-3-enedioate (R04379, EC 5.3.3.10). Catalysed by 5-carboxymethyl-2-hydroxymuconate isomerase: NYR30_10235.
Step 4: 5-Carboxy-2-oxohept-3-enedioate <=> 2-Hydroxyhepta-2,4-dienedioate. 5-Carboxy-2-oxohept-3-enedioate <=> 2-Hydroxyhepta-2,4-dienedioate + CO2 (R04380, EC 4.1.1.68). Catalysed by 5-oxopent-3-ene-1,2,5-tricarboxylate decarboxylase / 2-hydroxyhepta-2,4-diene-1,7-dioate isomerase: NYR30_10215, NYR30_10220.
Step 5: 2-Hydroxyhepta-2,4-dienedioate <=> 2-Oxohept-3-enedioate. 2-Oxohept-3-enedioate <=> 2-Hydroxyhepta-2,4-dienedioate (R04134, EC 5.3.3.-). Catalysed by 5-oxopent-3-ene-1,2,5-tricarboxylate decarboxylase / 2-hydroxyhepta-2,4-diene-1,7-dioate isomerase: NYR30_10215, NYR30_10220.

Reaction sequence 3
Step 1: D-Galacturonate <=> D-Tagaturonate (R01983, EC 5.3.1.12). Catalysed by glucuronate isomerase: uxaC (NYR30_07850), uxaC (NYR30_09965).
Step 2: D-Tagaturonate <=> D-Altronate. D-Altronate + NAD+ <=> D-Tagaturonate + NADH + H+ (R02555, EC 1.1.1.58). Catalysed by tagaturonate reductase: NYR30_07855.
Step 3: D-Altronate <=> 2-Dehydro-3-deoxy-D-gluconate. D-Altronate <=> 2-Dehydro-3-deoxy-D-gluconate + H2O (R01540, EC 4.2.1.7). Catalysed by altronate hydrolase: NYR30_07860.
Step 4: 2-Dehydro-3-deoxy-D-gluconate <=> 2-Dehydro-3-deoxy-6-phospho-D-gluconate. ATP + 2-Dehydro-3-deoxy-D-gluconate <=> ADP + 2-Dehydro-3-deoxy-6-phospho-D-gluconate (R01541, EC 2.7.1.45). Catalysed by 2-dehydro-3-deoxygluconokinase: NYR30_12730.
Step 5: 2-Dehydro-3-deoxy-6-phospho-D-gluconate <=> Pyruvate + D-Glyceraldehyde 3-phosphate. 2-Dehydro-3-deoxy-6-phospho-D-gluconate <=> D-Glyceraldehyde 3-phosphate + Pyruvate (R05605, EC 4.1.2.14). Catalysed by 2-dehydro-3-deoxyphosphogluconate aldolase / (4S)-4-hydroxy-2-oxoglutarate aldolase: NYR30_13545.

Reaction sequence 4
Step 1: Acetyl-CoA <=> Acetyl phosphate. Acetyl-CoA + Orthophosphate <=> CoA + Acetyl phosphate (R00230, EC 2.3.1.8). Catalysed by phosphate acetyltransferase: pta (NYR30_05155).
Step 2: Acetyl phosphate <=> Acetate. ATP + Acetate <=> ADP + Acetyl phosphate (R00315, EC 2.7.2.1). Catalysed by acetate kinase: NYR30_05150.

Reaction sequence 5
Step 1: Phosphoenolpyruvate + CO2 <=> Oxaloacetate. Orthophosphate + Oxaloacetate <=> H2O + Phosphoenolpyruvate + CO2 (R00345, EC 4.1.1.31). Catalysed by phosphoenolpyruvate carboxylase: ppc (NYR30_04865).
Step 2: Oxaloacetate <=> (S)-Malate. (S)-Malate + NAD+ <=> Oxaloacetate + NADH + H+ (R00342, EC 1.1.1.37). Catalysed by malate dehydrogenase: mdh (NYR30_06565).

Reaction sequence 6 (genes listed for only part of it)
Step 1: CO2 + D-Ribulose 1,5-bisphosphate <=> 3-Phospho-D-glycerate. Reaction R00024. No gene is listed for this step.
Step 2: 3-Phospho-D-glycerate <=> 3-Phospho-D-glyceroyl phosphate. ATP + 3-Phospho-D-glycerate <=> ADP + 3-Phospho-D-glyceroyl phosphate (R01512, EC 2.7.2.3). Catalysed by phosphoglycerate kinase: pgk (NYR30_13500).
Step 3: 3-Phospho-D-glyceroyl phosphate <=> D-Glyceraldehyde 3-phosphate. D-Glyceraldehyde 3-phosphate + Orthophosphate + NAD+ <=> 3-Phospho-D-glyceroyl phosphate + NADH + H+ (R01061, EC 1.2.1.12). Catalysed by glyceraldehyde 3-phosphate dehydrogenase (phosphorylating): gapA (NYR30_09970).
Step 4: D-Glyceraldehyde 3-phosphate <=> Glycerone phosphate (R01015, EC 5.3.1.1). Catalysed by triosephosphate isomerase (TIM): NYR30_01025, tpiA (NYR30_02270).
Step 5: D-Glyceraldehyde 3-phosphate + Glycerone phosphate <=> D-Fructose 1,6-bisphosphate. D-Fructose 1,6-bisphosphate <=> Glycerone phosphate + D-Glyceraldehyde 3-phosphate (R01068, EC 4.1.2.13). Catalysed by fructose-bisphosphate aldolase, class II: fbaA (NYR30_13495).
Step 6: D-Fructose 1,6-bisphosphate <=> D-Fructose 6-phosphate. D-Fructose 1,6-bisphosphate + H2O <=> D-Fructose 6-phosphate + Orthophosphate (R00762, EC 3.1.3.11). Catalysed by fructose-1,6-bisphosphatase II: glpX (NYR30_00735); fructose-1,6-bisphosphatase I: fbp (NYR30_05750).
Step 7: D-Fructose 6-phosphate + D-Glyceraldehyde 3-phosphate <=> D-Erythrose 4-phosphate + D-Xylulose 5-phosphate. Reaction R01067 (tkt, NYR30_11765, NYR30_11770), as in step 8 of reaction sequence 1.
Step 8: D-Erythrose 4-phosphate + Glycerone phosphate <=> Sedoheptulose 1,7-bisphosphate. Sedoheptulose 1,7-bisphosphate <=> Glycerone phosphate + D-Erythrose 4-phosphate (R01829, EC 4.1.2.13). Catalysed by fructose-bisphosphate aldolase, class II: fbaA.
Step 9: From the product of step 7: D-Erythrose 4-phosphate + D-Fructose 6-phosphate <=> Sedoheptulose 7-phosphate + D-Glyceraldehyde 3-phosphate. Reaction R08575 (tal), as in step 7 of reaction sequence 1.
Step 10: From the product of step 8: Sedoheptulose 1,7-bisphosphate <=> Sedoheptulose 7-phosphate. Reaction R01845. No gene is listed for this step.
Step 11: Sedoheptulose 7-phosphate + D-Glyceraldehyde 3-phosphate <=> D-Ribose 5-phosphate + D-Xylulose 5-phosphate. Reaction R01641 (tkt, NYR30_11765, NYR30_11770), as in step 6 of reaction sequence 1.
Step 12: D-Ribose 5-phosphate <=> D-Ribulose 5-phosphate. Reaction R01056 (rpiA, rpiB), as in step 5 of reaction sequence 1.
Step 13: From the product of step 11: D-Xylulose 5-phosphate <=> D-Ribulose 5-phosphate. Reaction R01529 (rpe), as in step 4 of reaction sequence 1.
Step 14: D-Ribulose 5-phosphate <=> D-Ribulose 1,5-bisphosphate. Reaction R01523. No gene is listed for this step.

Reaction sequence 7 (genes listed for only part of it)
Step 1: Acetyl-CoA <=> Pyruvate. Reaction R01196 or R10866. No gene is listed for this step.
Step 2: Pyruvate <=> Phosphoenolpyruvate. Reaction R00199 or R00206. No gene is listed for this step.
Step 3: Phosphoenolpyruvate <=> Oxaloacetate. Reaction R00345 (ppc), as in step 1 of reaction sequence 5.
Step 4: Oxaloacetate <=> (S)-Malate. Reaction R00342 (mdh), as in step 2 of reaction sequence 5.
Step 5: (S)-Malate <=> Fumarate. (S)-Malate <=> Fumarate + H2O (R01082, EC 4.2.1.2). Catalysed by fumarate hydratase, class II: fumC (NYR30_05995).
Step 6: Fumarate <=> Succinate. Quinone + Succinate <=> Hydroquinone + Fumarate (R02164, EC 1.3.5.1). Catalysed by succinate dehydrogenase flavoprotein subunit: frdA (NYR30_02030); succinate dehydrogenase iron-sulfur subunit: NYR30_02035; succinate dehydrogenase subunit C: frdC (NYR30_02040); succinate dehydrogenase subunit D: frdD (NYR30_02045).
Step 7: Succinate <=> Succinyl-CoA. ATP + Succinate + CoA <=> ADP + Orthophosphate + Succinyl-CoA (R00405, EC 6.2.1.5). Catalysed by succinyl-CoA synthetase alpha subunit: sucD (NYR30_03450); succinyl-CoA synthetase beta subunit: sucC (NYR30_03445).
Step 8: Succinyl-CoA <=> 2-Oxoglutarate. Reaction R01197. No gene is listed for this step.
Step 9: 2-Oxoglutarate <=> Isocitrate. Isocitrate + NADP+ <=> 2-Oxoglutarate + CO2 + NADPH + H+ (R00267, EC 1.1.1.42). Catalysed by isocitrate dehydrogenase: NYR30_03710, icd (NYR30_09005).
Step 10: Isocitrate <=> cis-Aconitate. Isocitrate <=> cis-Aconitate + H2O (R01900, EC 4.2.1.3). Catalysed by aconitate hydratase 2 / 2-methylisocitrate dehydratase: acnB (NYR30_02370).
Step 11: cis-Aconitate <=> Citrate. Citrate <=> cis-Aconitate + H2O (R01325, EC 4.2.1.3). Catalysed by aconitate hydratase 2 / 2-methylisocitrate dehydratase: acnB.
Step 12: Citrate <=> (3S)-Citryl-CoA. Reaction R01322. No gene is listed for this step.
Step 13: (3S)-Citryl-CoA <=> Oxaloacetate + Acetyl-CoA. Reaction R00354. No gene is listed for this step.

Reaction sequence 8 (genes listed for only part of it)
Step 1: Glycine <=> L-Serine. 5,10-Methylenetetrahydrofolate + Glycine + H2O <=> Tetrahydrofolate + L-Serine (R00945, EC 2.1.2.1). Catalysed by glycine hydroxymethyltransferase: NYR30_02230.
Step 2: L-Serine <=> Hydroxypyruvate. Reaction R00588. No gene is listed for this step.
Step 3: Hydroxypyruvate <=> D-Glycerate. D-Glycerate + NAD+ <=> Hydroxypyruvate + NADH + H+ (R01388, EC 1.1.1.29, 1.1.1.81). Catalysed by glycerate dehydrogenase: NYR30_05895; glyoxylate/hydroxypyruvate/2-ketogluconate reductase: NYR30_10170.
Step 4: D-Glycerate <=> 2-Phospho-D-glycerate. D-Glycerate + ATP <=> 2-Phospho-D-glycerate + ADP (R08572, EC 2.7.1.165). Catalysed by glycerate 2-kinase: NYR30_03795.
Step 5: 2-Phospho-D-glycerate <=> Phosphoenolpyruvate. 2-Phospho-D-glycerate <=> Phosphoenolpyruvate + H2O (R00658, EC 4.2.1.11). Catalysed by enolase 1/2/3: eno (NYR30_11625).
Step 6: Phosphoenolpyruvate <=> Oxaloacetate. Reaction R00345 (ppc), as in step 1 of reaction sequence 5.
Step 7: Oxaloacetate <=> (S)-Malate. Reaction R00342 (mdh), as in step 2 of reaction sequence 5.
Step 8: (S)-Malate <=> L-Malyl-CoA. Reaction R01256. No gene is listed for this step.
Step 9: L-Malyl-CoA <=> Glyoxylate. Reaction R00473. No gene is listed for this step.
Step 10: Glyoxylate <=> Glycine. Reaction R00588. No gene is listed for this step.

Reaction sequence 9 (genes listed for only part of it)
Step 1: Ascorbate <=> L-Ascorbate 6-phosphate. Protein N(pi)-phospho-L-histidine + Ascorbate <=> Protein histidine + L-Ascorbate 6-phosphate (R07671, EC 2.7.1.194). Catalysed by ascorbate PTS system EIIA or EIIAB component: NYR30_11785; ascorbate PTS system EIIB component: NYR30_11780; ascorbate PTS system EIIC component: NYR30_11775.
Step 2: L-Ascorbate 6-phosphate <=> 3-Dehydro-L-gulonate 6-phosphate. Reaction R07677. No gene is listed for this step.
Step 3: 3-Dehydro-L-gulonate 6-phosphate <=> L-Xylulose 5-phosphate. 3-Dehydro-L-gulonate 6-phosphate + H+ <=> L-Xylulose 5-phosphate + CO2 (R07125, EC 4.1.1.85). Catalysed by 3-dehydro-L-gulonate-6-phosphate decarboxylase: NYR30_10675.
Step 4: L-Xylulose 5-phosphate <=> L-Ribulose 5-phosphate. L-Ribulose 5-phosphate <=> L-Xylulose 5-phosphate (R03244, EC 5.1.3.22). Catalysed by L-ribulose-5-phosphate 3-epimerase: NYR30_10670.
Step 5: L-Ribulose 5-phosphate <=> D-Xylulose 5-phosphate (R05850, EC 5.1.3.4). Catalysed by L-ribulose-5-phosphate 4-epimerase: NYR30_10625, araD (NYR30_10665).

Reaction sequence 10 (genes listed for only part of it)
Step 1: L-Aspartate <=> 4-Phospho-L-aspartate. ATP + L-Aspartate <=> ADP + 4-Phospho-L-aspartate (R00480, EC 2.7.2.4). Catalysed by aspartate kinase: lysC (NYR30_04780); bifunctional aspartokinase / homoserine dehydrogenase 1: thrA (NYR30_02350); bifunctional aspartokinase / homoserine dehydrogenase 2: metL (NYR30_01415).
Step 2: 4-Phospho-L-aspartate <=> L-Aspartate 4-semialdehyde. L-Aspartate 4-semialdehyde + Orthophosphate + NADP+ <=> 4-Phospho-L-aspartate + NADPH + H+ (R02291, EC 1.2.1.11). Catalysed by aspartate-semialdehyde dehydrogenase: asd (NYR30_00805).
Step 3: L-Aspartate 4-semialdehyde <=> L-2,4-Diaminobutanoate. L-Glutamate + L-Aspartate 4-semialdehyde <=> 2-Oxoglutarate + L-2,4-Diaminobutanoate (R06977, EC 2.6.1.76). Catalysed by diaminobutyrate-2-oxoglutarate transaminase: NYR30_01920.
Step 4: L-2,4-Diaminobutanoate <=> N(gamma)-Acetyldiaminobutyrate. Reaction R06978. No gene is listed for this step.
Step 5: N(gamma)-Acetyldiaminobutyrate <=> Ectoine. Reaction R06979. No gene is listed for this step.

Reaction sequence 11 (genes listed for only part of it)
Step 1: Sulfate <=> Adenylyl sulfate. ATP + Sulfate <=> Diphosphate + Adenylyl sulfate (R00529, EC 2.7.7.4). Catalysed by sulfate adenylyltransferase subunit 1: NYR30_12540; sulfate adenylyltransferase subunit 2: cysD (NYR30_12545).
Step 2: Adenylyl sulfate <=> 3'-Phosphoadenylyl sulfate. Reaction R00509. No gene is listed for this step.
Step 3: 3'-Phosphoadenylyl sulfate <=> Sulfite. Thioredoxin + 3'-Phosphoadenylyl sulfate <=> Thioredoxin disulfide + Sulfite + Adenosine 3',5'-bisphosphate (R02021, EC 1.8.4.8). Catalysed by phosphoadenosine phosphosulfate reductase: NYR30_12550.
Step 4: Sulfite <=> Hydrogen sulfide. Hydrogen sulfide + 3 NADP+ + 3 H2O <=> Sulfite + 3 NADPH + 3 H+ (R00858, EC 1.8.1.2). Catalysed by sulfite reductase (NADPH) flavoprotein alpha-component: cysJ (NYR30_12535); sulfite reductase (NADPH) hemoprotein beta-component: cysI (NYR30_12530).

Reaction sequence 12
Step 1: Nitrate => Nitrite. Nitrite + Acceptor + H2O <=> Nitrate + Reduced acceptor (R00798, EC 1.7.99.-). Catalysed by nitrate reductase (cytochrome): napA (NYR30_12015); nitrate reductase (cytochrome), electron transfer subunit: NYR30_12000. Alternatively: 2 Ferrocytochrome + Nitrate <=> 2 Ferricytochrome + Nitrite + H2O (R03071, EC 1.9.6.1). Catalysed by nitrate reductase (cytochrome): napA.
Step 2: Nitrite <=> Ammonia. Ammonia + 2 H2O + 6 Ferricytochrome c <=> Nitrite + 6 Ferrocytochrome c + 6 H+ (R05712, EC 1.7.2.2). Catalysed by nitrite reductase (cytochrome c-552): nrfA (NYR30_10075).

Further reactions
  Acetyl-CoA <=> Malonyl-CoA. ATP + Acetyl-CoA + HCO3- <=> ADP + Orthophosphate + Malonyl-CoA (R00742, EC 6.4.1.2). Catalysed by acetyl-CoA carboxylase, biotin carboxylase subunit: accC (NYR30_10260); acetyl-CoA carboxylase carboxyl transferase subunit alpha: accA (NYR30_03325); acetyl-CoA carboxylase carboxyl transferase subunit beta: accD (NYR30_05035); acetyl-CoA carboxylase biotin carboxyl carrier protein: accB (NYR30_10265).
  3-Hydroxypropionyl-CoA <=> Propenoyl-CoA. 3-Hydroxypropionyl-CoA <=> Propenoyl-CoA + H2O (R03045, EC 4.2.1.17). Catalysed by 3-hydroxyacyl-CoA dehydrogenase / enoyl-CoA hydratase / 3-hydroxybutyryl-CoA epimerase: NYR30_10320.
  Propenoyl-CoA <=> Propanoyl-CoA. Propanoyl-CoA + NADP+ <=> Propenoyl-CoA + NADPH + H+ (R00919, EC 1.3.1.-). Catalysed by acrylyl-CoA reductase (NADPH): NYR30_11795.
  Crotonoyl-CoA <=> (S)-3-Hydroxybutanoyl-CoA. (S)-3-Hydroxybutanoyl-CoA <=> Crotonoyl-CoA + H2O (R03026, EC 4.2.1.17). Catalysed by 3-hydroxyacyl-CoA dehydrogenase / enoyl-CoA hydratase / 3-hydroxybutyryl-CoA epimerase: NYR30_10320.
  (S)-3-Hydroxybutanoyl-CoA <=> Acetoacetyl-CoA. (S)-3-Hydroxybutanoyl-CoA + NAD+ <=> Acetoacetyl-CoA + NADH + H+ (R01975, EC 1.1.1.35). Catalysed by 3-hydroxyacyl-CoA dehydrogenase / enoyl-CoA hydratase / 3-hydroxybutyryl-CoA epimerase: NYR30_10320.
  Acetoacetyl-CoA <=> Acetyl-CoA. 2 Acetyl-CoA <=> CoA + Acetoacetyl-CoA (R00238, EC 2.3.1.16). Catalysed by acetyl-CoA acyltransferase: NYR30_10315.
  Acetaldehyde <=> Acetyl-CoA. Acetaldehyde + CoA + NAD+ <=> Acetyl-CoA + NADH + H+ (R00228, EC 1.2.1.10). Catalysed by acetaldehyde dehydrogenase / alcohol dehydrogenase: adhE (NYR30_12300).
  Oxaloacetate + Acetyl-CoA <=> Citrate. Citrate + CoA <=> Acetyl-CoA + H2O + Oxaloacetate (R00351, EC 2.3.3.1). Catalysed by citrate synthase: NYR30_03430.
  Isocitrate <=> Oxalosuccinate. Isocitrate + NADP+ <=> Oxalosuccinate + NADPH + H+ (R01899, EC 1.1.1.42). Catalysed by isocitrate dehydrogenase: NYR30_03710, icd.
  Oxalosuccinate <=> 2-Oxoglutarate. Oxalosuccinate <=> 2-Oxoglutarate + CO2 (R00268, EC 1.1.1.42). Catalysed by isocitrate dehydrogenase: NYR30_03710, icd.
  2-Oxoglutarate <=> L-Glutamate. L-Glutamate + NADP+ + H2O <=> 2-Oxoglutarate + Ammonia + NADPH + H+ (R00248, EC 1.4.1.13, 1.4.1.4). Catalysed by glutamate dehydrogenase (NADP+): gdhA (NYR30_09605); glutamate synthase (NADPH) large chain: gltB (NYR30_08890); glutamate synthase (NADPH) small chain: NYR30_08885.
  5-Oxopentanoate <=> Glutarate. 5-Oxopentanoate + NAD+ + H2O <=> Glutarate + NADH + H+ (R02401, EC 1.2.1.20). Catalysed by succinate-semialdehyde dehydrogenase / glutarate-semialdehyde dehydrogenase: NYR30_10255.
  L-Lysine <=> D-Lysine (R00460, EC 5.1.1.10). Catalysed by amino-acid racemase: NYR30_09165.
  L-Pipecolate <=> (S)-2,3,4,5-Tetrahydropyridine-2-carboxylate. (S)-2,3,4,5-Tetrahydropyridine-2-carboxylate <=> L-Pipecolate (R08414). Catalysed by L-pipecolate oxidase: NYR30_02555.
  L-2-Aminoadipate 6-semialdehyde <=> L-2-Aminoadipate (R13037). Catalysed by L-aminoadipate-semialdehyde dehydrogenase: NYR30_02545.
  L-2-Aminoadipate <=> 2-Oxoadipate. L-2-Aminoadipate + 2-Oxoglutarate <=> 2-Oxoadipate + L-Glutamate (R01939, EC 2.6.1.39). Catalysed by 2-aminoadipate transaminase: NYR30_02535.
  2-Oxoadipate <=> (R)-2-Hydroxyglutarate. 2-Oxoadipate + Oxygen <=> (R)-2-Hydroxyglutarate + CO2 (R13011, EC 1.13.11.93). Catalysed by 2-oxoadipate dioxygenase/decarboxylase: NYR30_02540.
  5-Carboxy-2-pentenoyl-CoA <=> (3S)-3-Hydroxyadipyl-CoA. 5-Carboxy-2-pentenoyl-CoA + H2O <=> (3S)-3-Hydroxyadipyl-CoA (R06942, EC 4.2.1.17). Catalysed by 3-hydroxyacyl-CoA dehydrogenase / enoyl-CoA hydratase / 3-hydroxybutyryl-CoA epimerase: NYR30_10320.
  (3S)-3-Hydroxyadipyl-CoA <=> 3-Oxoadipyl-CoA. (3S)-3-Hydroxyadipyl-CoA + NAD+ <=> 3-Oxoadipyl-CoA + NADH + H+ (R06941, EC 1.1.1.35). Catalysed by 3-hydroxyacyl-CoA dehydrogenase / enoyl-CoA hydratase / 3-hydroxybutyryl-CoA epimerase: NYR30_10320.
  3-Oxoadipyl-CoA <=> Succinyl-CoA. Succinyl-CoA + Acetyl-CoA <=> CoA + 3-Oxoadipyl-CoA (R00829, EC 2.3.1.16). Catalysed by acetyl-CoA acyltransferase: NYR30_10315.
  Acetate <=> Acetyl-CoA. ATP + Acetate + CoA <=> AMP + Diphosphate + Acetyl-CoA (R00235, EC 6.2.1.1). Catalysed by acetyl-CoA synthetase: acs (NYR30_08960).
  10-Formyltetrahydrofolate <=> 5,10-Methenyltetrahydrofolate. 5,10-Methenyltetrahydrofolate + H2O <=> 10-Formyltetrahydrofolate + H+ (R01655, EC 3.5.4.9). Catalysed by methylenetetrahydrofolate dehydrogenase (NADP+) / methenyltetrahydrofolate cyclohydrolase: folD (NYR30_03200).
  5,10-Methenyltetrahydrofolate <=> 5,10-Methylenetetrahydrofolate. 5,10-Methylenetetrahydrofolate + NADP+ <=> 5,10-Methenyltetrahydrofolate + NADPH (R01220, EC 1.5.1.5). Catalysed by methylenetetrahydrofolate dehydrogenase (NADP+) / methenyltetrahydrofolate cyclohydrolase: folD.
  5,10-Methylenetetrahydrofolate <=> 5-Methyltetrahydrofolate. 5-Methyltetrahydrofolate + NAD+ <=> 5,10-Methylenetetrahydrofolate + NADH + H+ (R07168, EC 1.5.1.54). Catalysed by methylenetetrahydrofolate reductase (NADH): metF (NYR30_03755).
  (2R)-3-Sulfolactate <=> 3-Sulfopyruvate. (2R)-3-Sulfolactate + NAD+ <=> 3-Sulfopyruvate + NADH + H+ (R07136, EC 1.1.1.37). Catalysed by malate dehydrogenase: mdh.
  3-Oxopropanoate <=> Acetyl-CoA. 3-Oxopropanoate + CoA + NAD+ <=> Acetyl-CoA + CO2 + NADH + H+ (R00705, EC 1.2.1.18, 1.2.1.27). Catalysed by malonate-semialdehyde dehydrogenase (acetylating) / methylmalonate-semialdehyde dehydrogenase: NYR30_01990.
  3-Oxopropanoate <=> Acetyl-CoA. 3-Oxopropanoate + CoA + NADP+ <=> Acetyl-CoA + CO2 + NADPH + H+ (R00706, EC 1.2.1.18). Catalysed by malonate-semialdehyde dehydrogenase (acetylating) / methylmalonate-semialdehyde dehydrogenase: NYR30_01990.
  D-Fructose 6-phosphate <=> D-Fructose 1,6-bisphosphate. ATP + D-Fructose 6-phosphate <=> ADP + D-Fructose 1,6-bisphosphate (R00756, EC 2.7.1.11). Catalysed by 6-phosphofructokinase 1: pfkA (NYR30_03055).
  6-Phospho-D-gluconate <=> 2-Dehydro-3-deoxy-6-phospho-D-gluconate. 6-Phospho-D-gluconate <=> 2-Dehydro-3-deoxy-6-phospho-D-gluconate + H2O (R02036, EC 4.2.1.12). Catalysed by phosphogluconate dehydratase: edd (NYR30_02105).
  Oxaloacetate <=> Phosphoenolpyruvate. ATP + Oxaloacetate <=> ADP + Phosphoenolpyruvate + CO2 (R00341, EC 4.1.1.49). Catalysed by phosphoenolpyruvate carboxykinase (ATP): pckA (NYR30_11145).
  (S)-Malate <=> Pyruvate + CO2. (S)-Malate + NADP+ <=> Pyruvate + CO2 + NADPH + H+ (R00216, EC 1.1.1.40). Catalysed by malate dehydrogenase (oxaloacetate-decarboxylating)(NADP+): NYR30_08415.

The pathway described above: Microbial metabolism in diverse environments - Gallibacterium salpingitidis
KEGG pathway gss01120
Class: Pathway map
